AGORA2 Escherichia coli O103H2 str 12009: Vitamin B2 metabolism
Organism: Escherichia coli O103H2 str 12009
16 reactions and 20 genes.

1. 3,4-Dihydroxy-2-butanone-4-phosphate synthase (DB4PS), EC 4.1.99.12
   D-ribulose 5-phosphate(2-) => 3,4-dihydroxy-2-butanone 4-phosphate + Formate + H+  (cytosol)
   Genes: 585395.4.3885_6.peg
   MetaNetX MNXR26412

2. riboflavin synthase (RBFSa), EC 2.5.1.9
   4-(1-D-Ribitylamino)-5-aminouracil + 3,4-dihydroxy-2-butanone 4-phosphate => 6,7-Dimethyl-8-(1-D-ribityl)lumazine + 2 H2O + phosphate  (cytosol)
   Genes: 585395.4.410_8.peg
   MetaNetX MNXR82301

3. riboflavin synthase (RBFSb), EC 2.5.1.9
   2 6,7-Dimethyl-8-(1-D-ribityl)lumazine => 4-(1-D-Ribitylamino)-5-aminouracil + Riboflavin  (cytosol)
   Genes: 585395.4.1888_10.peg
   MetaNetX MNXR84099

4. CTP:riboflavin 5-phosphotransferase (RBF5PT)
   CTP + Riboflavin <=> CDP + FMN + H+  (cytosol)
   Genes: WP_001297158.1

5. Acid Phosphatase (FMN) (ACP1_FMN_), EC 3.1.3.2
   FMN + H2O => phosphate + Riboflavin  (cytosol)
   Genes: WP_000114234.1
   MetaNetX MNXR68280

6. Riboflavin Kinase (RBFK), EC 2.7.1.26
   ATP + Riboflavin => ADP + FMN + H+  (cytosol)
   Genes: 585395.4.21_19_17.peg
   KEGG R00549; MetaNetX MNXR103429

7. FMN Adenylyltransferase (FMNAT), EC 2.7.7.2
   ATP + FMN + H+ => FAD + Diphosphate  (cytosol)
   Genes: 585395.4.21_19_17.peg
   Rhea 17240; KEGG R00161; MetaNetX MNXR95501

8. FMN reductase (FMNRx), EC 1.5.1.29
   FMN + H+ + NADH => Reduced FMN + NAD+  (cytosol)
   Genes: ECO103_RS05195 or WP_001028095.1
   MetaNetX MNXR69003

9. diaminohydroxyphosphoribosylaminopryrimidine deaminase (25drapp) (DHPPDA2), EC 3.5.4.26
   2,5-Diamino-6-(ribosylamino)-4-(3H)-pyrimidinone 5-phosphate + H2O + H+ => 5-Amino-6-(5-phosphoribosylamino)uracil + Ammonium  (cytosol)
   Genes: 585395.4.409_2_5.peg

10. 5-amino-6-(5-phosphoribosylamino)uracil reductase (APRAUR), EC 1.1.1.193
   5-Amino-6-(5-phosphoribosylamino)uracil + H+ + NADPH => 5-Amino-6-(5-phosphoribitylamino)uracil + NADP+  (cytosol)
   Genes: 585395.4.409_2_5.peg
   MetaNetX MNXR745

11. pyrimidine phosphatase (PMDPHT), EC 3.1.3.-
   5-Amino-6-(5-phosphoribitylamino)uracil + H2O => 4-(1-D-Ribitylamino)-5-aminouracil + phosphate  (cytosol)
   MetaNetX MNXR4352

12. Ferroxidase (FERO), EC 1.16.3.1
   4 Fe2+ + 4 H+ + O2 => 4 Fe3+ + 2 H2O  (cytosol)
   Genes: ECO103_RS04500
   MetaNetX MNXR2250

13. GTP cyclohydrolase II (GTPCII), EC 3.5.4.25
   GTP + 3 H2O => 2,5-Diamino-6-hydroxy-4-(5-phosphoribosylamino)-pyrimidine + Formate + 2 H+ + Diphosphate  (cytosol)
   Genes: 585395.4.1509.peg
   MetaNetX MNXR2835

14. diaminohydroxyphosphoribosylaminopyrimidine deaminase (DHPPDA), EC 3.5.4.26
   2,5-Diamino-6-hydroxy-4-(5-phosphoribosylamino)-pyrimidine + H2O + H+ => 5-Amino-6-(5-phosphoribosylamino)uracil + Ammonium  (cytosol)
   Genes: (ECO103_RS02035 and ECO103_RS02035) or (WP_001295158.1 or ECO103_RS18210 or ECO103_RS28290)
   MetaNetX MNXR82287

15. GTP diphosphokinase (GTPDPK), EC 2.7.6.5
   ATP + GTP => AMP + Guanosine 3-diphosphate 5-triphosphate + H+  (cytosol)
   Genes: ECO103_RS17525 or ECO103_RS23875 or WP_000226815.1
   MetaNetX MNXR69192

16. 5-Nucleotidase (dTMP) (NTD5_a), EC 3.1.3.35, 3.1.3.5, 3.1.3.89
   H2O + NMN => phosphate + N-Ribosylnicotinamide  (cytosol)
   Genes: ECO103_RS02385 or ECO103_RS25485
   MetaNetX MNXR15016

Genes: WP_000114234.1, 585395.4.409_2_5.peg, 585395.4.3885_6.peg, ECO103_RS02035, WP_001295158.1, ECO103_RS18210, ECO103_RS28290, ECO103_RS04500, 585395.4.21_19_17.peg, ECO103_RS05195, WP_001028095.1, 585395.4.1509.peg, ECO103_RS17525, ECO103_RS23875, WP_000226815.1, ECO103_RS02385, ECO103_RS25485, WP_001297158.1, 585395.4.410_8.peg, 585395.4.1888_10.peg